Purine metabolism in Helicobacter mustelae (strain ATCC 43772 / LMG 18044 / NCTC 12198 / 12198)
Subsystem of Path2Models BMID000000141355, a genome-scale metabolic model of Helicobacter mustelae (strain ATCC 43772 / LMG 18044 / NCTC 12198 / 12198). It holds 80 reactions and 75 genes.
The model assigns no subsystems; reactions are grouped by the KEGG pathway of their KEGG reaction, so a group may be only a fragment of its pathway. Arrows are two-way because the pipeline did not curate directions.

- H(+) + AMP + 5-phosphoribosyl diphosphate <=> ATP + D-ribose 5-phosphate in the intracellular. ATP:D-ribose-5-phosphate diphosphotransferase (EC 2.7.6.1), encoded by HMU02070 or MetaCyc_GJBK_217_MONOMER.
- alpha-D-ribose 1-phosphate(2-) <=> D-ribose 5-phosphate in the intracellular. D-Ribose 1,5-phosphomutase (EC 5.4.2.2, 5.4.2.7), encoded by HMU13960.
- H2O + L-glutamine zwitterion + 5-phosphoribosyl diphosphate <=> diphosphate(3-) + 5-phosphonato-D-ribosylaminium(1-) + L-glutamate in the intracellular. 5-phosphoribosylamine:diphosphate phospho-alpha-D-ribosyltransferase (glutamate-amidating) (EC 2.4.2.14), encoded by HMU09220 or MetaCyc_GJBK_948_MONOMER.
- H2O + 5'-xanthylate(2-) + ATP + L-glutamine zwitterion <=> 2 H(+) + diphosphate(3-) + GMP(3-) + AMP + L-glutamate in the intracellular. Xanthosine-5'-phosphate:L-glutamine amido-ligase (AMP-forming) (EC 6.3.4.1, 6.3.5.2), encoded by HMU12170 or MetaCyc_GJBK_1250_MONOMER.
- H2O + ATP + L-glutamine zwitterion + N(2)-formyl-N(1)-(5-phospho-D-ribosyl)glycinamide(2-) <=> H(+) + 2-(Formamido)-N1-(5-prime-phosphoribosyl)acetamidine + ADP + L-glutamate + phosphate in the intracellular. 5'-Phosphoribosylformylglycinamide:L-glutamine amido-ligase (ADP-forming) (EC 6.3.5.3), encoded by HMU07980 or HMU09390 or HMU09400 or MetaCyc_GJBK_824_MONOMER or MetaCyc_GJBK_966_MONOMER.
- H(+) + ATP + 2-(Formamido)-N1-(5-prime-phosphoribosyl)acetamidine <=> H(+) + 5-amino-1-(5-phosphonato-D-ribosyl)imidazol-3-ium + ADP + phosphate in the intracellular. 2-(Formamido)-N1-(5-phosphoribosyl)acetamidine cyclo-ligase (ADP-forming) (EC 6.3.3.1), encoded by HMU12590 or MetaCyc_GJBK_1292_MONOMER.
- 2 H(+) + 5-amino-1-(5-phosphonato-D-ribosyl)imidazole-4-carboxylate <=> CO(2) + 5-amino-1-(5-phosphonato-D-ribosyl)imidazol-3-ium in the intracellular. 1-(5-phospho-D-ribosyl)-5-amino-4-imidazolecarboxylate carboxy-lyase (EC 4.1.1.21), encoded by MetaCyc_GJBK_78_MONOMER.
- 2 H(+) + 5-carboxylatoamino-1-(5-O-phosphonato-D-ribosyl)imidazole(3-) + ADP + phosphate <=> ATP + 5-amino-1-(5-phosphonato-D-ribosyl)imidazol-3-ium + bicarbonate in the intracellular. 5-amino-1-(5-phospho-D-ribosyl)imidazole:carbon-dioxide ligase (ADP-forming) (EC 6.3.4.18), no gene assigned.
- 2 H(+) + urea + H2O <=> CO(2) + 2 NH4(+) in the intracellular. Urea amidohydrolase (EC 3.5.1.5), encoded by HMU03050 or HMU03060 or HMU13010 or HMU13020 or MetaCyc_GJBK_320_MONOMER or MetaCyc_GJBK_1334_MONOMER.
- 2 H(+) + carbamoyl phosphate(2-) + ADP <=> CO(2) + NH4(+) + ATP in the intracellular. ATP:carbamate phosphotransferase (EC 2.7.2.2), no gene assigned.
- 2 H(+) + diphosphate(3-) + GMP(3-) + AMP <=> NH4(+) + 5'-xanthylate(2-) + ATP in the intracellular. Xanthosine-5'-phosphate:ammonia ligase (AMP-forming) (EC 6.3.4.1, 6.3.5.2), encoded by HMU12170 or MetaCyc_GJBK_1250_MONOMER.
- H(+) + H2O + 2'-deoxyadenosine <=> NH4(+) + 2'-deoxyinosine in the intracellular. Deoxyadenosine aminohydrolase (EC 3.5.4.17, 3.5.4.4), no gene assigned.
- hypoxanthine + 2-deoxy-alpha-D-ribose 1-phosphate(2-) <=> phosphate + 2'-deoxyinosine in the intracellular. Deoxyinosine:orthophosphate ribosyltransferase (EC 2.4.2.1, 2.4.2.4), encoded by MetaCyc_GJBK_38_MONOMER.
- H(+) + H2O + adenosine <=> NH4(+) + inosine in the intracellular. Adenosine aminohydrolase (EC 3.5.4.4), no gene assigned.
- inosine + phosphate <=> IMP(2-) + H2O in the intracellular. Inosine 5'-monophosphate phosphohydrolase (EC 3.1.3.1, 3.1.3.31, 3.1.3.5), encoded by HMU09820.
- H(+) + IMP(2-) + L-aspartate(1-) + GTP <=> 2 H(+) + GDP(2-) + N(6)-(1,2-dicarboxylatoethyl)-AMP(4-) + phosphate in the intracellular. IMP:L-aspartate ligase (GDP-forming) (EC 6.3.4.4), encoded by HMU02050 or MetaCyc_GJBK_215_MONOMER.
- AMP + fumarate(2-) <=> N(6)-(1,2-dicarboxylatoethyl)-AMP(4-) in the intracellular. N6-(1,2-dicarboxyethyl)AMP AMP-lyase (fumarate-forming) (EC 4.3.2.2), encoded by HMU12500 or MetaCyc_GJBK_1283_MONOMER.
- thioredoxin + GDP(2-) <=> thioredoxin disulfide + H2O + dGDP in the intracellular. 2'-Deoxyguanosine 5'-diphosphate:oxidized-thioredoxin 2'-oxidoreductase (EC 1.17.4.1), encoded by HMU05330 or HMU07760.
- dGDP + ADP <=> ATP + dGMP(2-) in the intracellular. ATP:dGMP phosphotransferase (EC 2.7.4.12, 2.7.4.8), encoded by HMU02300.
- H2O + dGMP(2-) <=> 2'-deoxyguanosine + phosphate in the intracellular. 2'-Deoxyguanosine 5'-monophosphate phosphohydrolase (EC 3.1.3.2, 3.1.3.31, 3.1.3.5, 3.1.3.6, 3.6.1.11), encoded by HMU09820.
- H(+) + dGMP(2-) + ADP <=> ATP + 2'-deoxyguanosine in the intracellular. ATP:deoxyguanosine 5'-phosphotransferase (EC 2.7.1.113, 2.7.1.74), encoded by HMU09820.
- guanine + 2-deoxy-alpha-D-ribose 1-phosphate(2-) <=> 2'-deoxyguanosine + phosphate in the intracellular. Deoxyguanosine:orthophosphate ribosyltransferase (EC 2.4.2.1, 2.4.2.4), encoded by MetaCyc_GJBK_38_MONOMER.
- H2O + dGTP(3-) <=> H(+) + diphosphate(3-) + dGMP(2-) in the intracellular. 2'-Deoxyguanosine 5'-triphosphate diphosphohydrolase (EC 3.5.4.25, 3.6.1.-, 3.6.1.19, 3.6.1.23, 3.6.1.55, 3.6.1.56), encoded by HMU09560.
- ATP + A 3'-phosphopolynucleotide <=> diphosphate(3-) + A 3'-phosphopolynucleotide in the intracellular. ATP:polynucleotide adenylyltransferase (EC 2.7.7.19, 2.7.7.48, 2.7.7.6), encoded by HMU03190 or HMU05920 or HMU10290.
- A 3'-phosphopolynucleotide + phosphate <=> A 3'-phosphopolynucleotide + ADP in the intracellular. polyribonucleotide:phosphate adenylyltransferase (EC 2.7.7.8), encoded by HMU07470.
- A 3'-phosphopolynucleotide + phosphate <=> GDP(2-) + A 3'-phosphopolynucleotide in the intracellular. polyribonucleotide:phosphate guanylyltransferase (EC 2.7.7.8), encoded by HMU07470.
- A 3'-phosphopolynucleotide + GTP <=> diphosphate(3-) + A 3'-phosphopolynucleotide in the intracellular. GTP:RNA guanylyltransferase (DNA-directed) (EC 2.7.7.48, 2.7.7.6), encoded by HMU03190 or HMU05920 or HMU10290.
- diphosphate(3-) + DNA <=> dATP + DNA in the intracellular. Deoxyadenosine 5'-triphosphate:DNA deoxynucleotidyltransferase (DNA-directed) (EC 2.7.7.7), encoded by HMU00020 or HMU00310 or HMU01470 or HMU01500 or HMU10590 or HMU12550 or HMU13840.
- ATP + dADP <=> dATP + ADP in the intracellular. ATP:dADP phosphotransferase (EC 2.7.4.6), encoded by HMU07390 or MetaCyc_GJBK_763_MONOMER.
- pyruvate + dATP <=> H(+) + dADP + phosphoenolpyruvate in the intracellular. dATP:pyruvate 2-O-phosphotransferase (EC 2.7.1.40), encoded by HMU07390.
- thioredoxin + ADP <=> thioredoxin disulfide + H2O + dADP in the intracellular. 2'-Deoxyadenosine 5'-diphosphate:oxidized-thioredoxin 2'-oxidoreductase (EC 1.17.4.1), encoded by HMU05330 or HMU07760 or MetaCyc_GJBK_559_MONOMER or MetaCyc_GJBK_802_MONOMER.
- dADP + ADP <=> ATP + dAMP in the intracellular. ATP:dAMP phosphotransferase (EC 2.7.4.11, 2.7.4.3), encoded by HMU06220.
- H2O + dAMP <=> 2'-deoxyadenosine + phosphate in the intracellular. 2'-Deoxyadenosine 5'-monophosphate phosphohydrolase (EC 3.1.3.5), encoded by HMU09820.
- H(+) + dAMP + ADP <=> ATP + 2'-deoxyadenosine in the intracellular. ATP:deoxyadenosine 5'-phosphotransferase (EC 2.7.1.74, 2.7.1.76), encoded by HMU09820.
- adenine + 2-deoxy-alpha-D-ribose 1-phosphate(2-) <=> 2'-deoxyadenosine + phosphate in the intracellular. Deoxyadenosine:orthophosphate ribosyltransferase (EC 2.4.2.1, 2.4.2.4), encoded by MetaCyc_GJBK_38_MONOMER.
- pyruvate + ATP <=> H(+) + ADP + phosphoenolpyruvate in the intracellular. ATP:pyruvate 2-O-phosphotransferase (EC 2.7.1.40), encoded by HMU07390 or HMU07970.
- H(+) + pyruvate + GTP <=> H(+) + GDP(2-) + phosphoenolpyruvate in the intracellular. GTP:pyruvate 2-O-phosphotransferase (EC 2.7.1.40), encoded by HMU07390.
- H(+) + GMP(3-) + ATP <=> GDP(2-) + ADP in the intracellular. ATP:GMP phosphotransferase (EC 2.7.4.8), encoded by HMU02300 or MetaCyc_GJBK_242_MONOMER.
- H(+) + GTP + ADP <=> ATP + GDP(2-) in the intracellular. ATP:GDP phosphotransferase (EC 2.7.4.6, 2.7.4.8), encoded by HMU07390 or MetaCyc_GJBK_763_MONOMER.
- H(+) + guanosine 3',5'-bis(diphosphate) + H2O <=> diphosphate(3-) + GDP(2-) in the intracellular. guanosine-3',5'-bis(diphosphate) 3'-diphosphohydrolase (EC 3.1.7.2), encoded by MetaCyc_GJBK_619_MONOMER.
- H(+) + H2O + GTP <=> H(+) + GDP(2-) + phosphate in the intracellular. GTP phosphohydrolase (EC 3.6.1.15, 3.6.1.3, 3.6.1.5, 3.6.5.-, 3.6.5.1, 3.6.5.2, 3.6.5.3, 3.6.5.4, 3.6.5.5, 3.6.5.6, 3.6.5.n1), encoded by MetaCyc_GJBK_531_MONOMER or MetaCyc_GJBK_751_MONOMER.
- adenine + 5-phosphoribosyl diphosphate <=> diphosphate(3-) + AMP in the intracellular. AMP:diphosphate phospho-D-ribosyltransferase (EC 2.4.2.7, 2.4.2.8), encoded by HMU06500 or MetaCyc_GJBK_673_MONOMER.
- diphosphate(3-) + DNA <=> dGTP(3-) + DNA in the intracellular. Deoxyguanosine 5'-triphosphate:DNA deoxynucleotidyltransferase (DNA-directed) (EC 2.7.7.7), encoded by HMU00020 or HMU00310 or HMU01470 or HMU01500 or HMU10590 or HMU12550 or HMU13840.
- H(+) + ATP + dGDP <=> dGTP(3-) + ADP in the intracellular. ATP:dGDP phosphotransferase (EC 2.7.4.6), encoded by HMU07390 or MetaCyc_GJBK_763_MONOMER.
- pyruvate + dGTP(3-) <=> H(+) + dGDP + phosphoenolpyruvate in the intracellular. dGTP:pyruvate 2-O-phosphotransferase (EC 2.7.1.40), encoded by HMU07390.
- H(+) + ATP + sulfate <=> diphosphate(3-) + adenosine 5'-phosphosulfate in the intracellular. ATP:sulfate adenylyltransferase (EC 2.7.7.4), encoded by HMU13500 or MetaCyc_GJBK_1383_MONOMER.
- H(+) + 3'-phosphoadenosine-5'-phosphosulfate + ADP <=> adenosine 5'-phosphosulfate + ATP in the intracellular. ATP:adenylylsulfate 3'-phosphotransferase (EC 2.7.1.25), encoded by MetaCyc_GJBK_1383_MONOMER.
- H2O + ITP(3-) <=> H(+) + diphosphate(3-) + IMP(2-) in the intracellular. Inosine 5'-triphosphate pyrophosphohydrolase (EC 3.6.1.-, 3.6.1.19, 3.6.1.8), encoded by HMU09560.
- H(+) + NADH(2-) + 5'-xanthylate(2-) <=> IMP(2-) + H2O + NAD(+) in the intracellular. IMP:NAD+ oxidoreductase (EC 1.1.1.205), encoded by HMU07510 or MetaCyc_GJBK_777_MONOMER.
- IMP(2-) + H2O <=> 5-formamido-1-(5-phospho-D-ribosyl)imidazole-4-carboxamide(2-) in the intracellular. IMP 1,2-hydrolase (decyclizing) (EC 2.1.2.3, 3.5.4.10), encoded by HMU11830 or MetaCyc_GJBK_1213_MONOMER.
- 10-formyltetrahydrofolate(2-) + 5-amino-1-(5-phospho-D-ribosyl)imidazole-4-carboxamide(2-) <=> 5-formamido-1-(5-phospho-D-ribosyl)imidazole-4-carboxamide(2-) + (6S)-5,6,7,8-tetrahydrofolate in the intracellular. 10-Formyltetrahydrofolate:5'-phosphoribosyl-5-amino-4-imidazolecarboxamide formyltransferase (EC 2.1.2.3), encoded by HMU11830 or HMU07720 or MetaCyc_GJBK_1213_MONOMER.
- ATP + 5-amino-1-(5-phospho-D-ribosyl)imidazole-4-carboxamide(2-) + formate <=> 5-formamido-1-(5-phospho-D-ribosyl)imidazole-4-carboxamide(2-) + ADP + phosphate in the intracellular. 5-formaminoimidazole-4-carboxamide-1-beta-D-ribofuranosyl 5'-monophosphate synthetase (EC 6.3.4.-), encoded by HMU11830.
- H(+) + N(2)-formyl-N(1)-(5-phospho-D-ribosyl)glycinamide(2-) + (6S)-5,6,7,8-tetrahydrofolate <=> 10-formyltetrahydrofolate(2-) + N(1)-(5-phospho-D-ribosyl)glycinamide(1-) in the intracellular. 10-Formyltetrahydrofolate:5'-phosphoribosylglycinamide formyltransferase (EC 2.1.2.2), encoded by HMU07720 or HMU11830 or MetaCyc_GJBK_798_MONOMER.
- H(+) + N(1)-(5-phospho-D-ribosyl)glycinamide(1-) + ADP + phosphate <=> glycine + ATP + 5-phosphonato-D-ribosylaminium(1-) in the intracellular. 5-Phospho-D-ribosylamine:glycine ligase (ADP-forming) (EC 6.3.4.13), encoded by HMU07440 or MetaCyc_GJBK_768_MONOMER.
- hypoxanthine + 5-phosphoribosyl diphosphate <=> diphosphate(3-) + IMP(2-) in the intracellular. IMP:diphosphate phospho-D-ribosyltransferase (EC 2.4.2.8), no gene assigned.
- H2O + GTP <=> H(+) + diphosphate(3-) + GMP(3-) in the intracellular. GTP diphosphohydrolase (diphosphate-forming) (EC 3.5.4.25, 3.6.1.19, 3.6.1.55, 3.6.1.8, 3.6.1.9), encoded by HMU09560.
- guanosine + phosphate <=> GMP(3-) + H2O in the intracellular. Guanosine 5'-monophosphate phosphohydrolase (EC 3.1.3.1, 3.1.3.2, 3.1.3.25, 3.1.3.31, 3.1.3.5, 3.1.3.6, 3.6.1.11), encoded by HMU09820 or MetaCyc_GJBK_1009_MONOMER.
- guanine + 5-phosphoribosyl diphosphate <=> diphosphate(3-) + GMP(3-) in the intracellular. GMP:diphosphate 5-phospho-alpha-D-ribosyltransferase (EC 2.4.2.22, 2.4.2.7, 2.4.2.8), encoded by HMU11440 or HMU06500.
- H(+) + diphosphate(3-) + 5'-xanthylate(2-) <=> XTP(3-) + H2O in the intracellular. XTP pyrophosphohydrolase (EC 3.6.1.-, 3.6.1.19), encoded by HMU09560.
- 9H-xanthine + 5-phosphoribosyl diphosphate <=> diphosphate(3-) + 5'-xanthylate(2-) in the intracellular. XMP:pyrophosphate phosphoribosyltransferase (EC 2.4.2.22, 2.4.2.8), encoded by HMU11440.
- dITP + H2O <=> H(+) + diphosphate(3-) + dIMP in the intracellular. 2'-Deoxyinosine-5'-triphosphate pyrophosphohydrolase (EC 3.6.1.-, 3.6.1.19), encoded by HMU09560.
- 5-phosphoribosyl diphosphate + 5-amino-4-imidazolecarboxyamide <=> diphosphate(3-) + 5-amino-1-(5-phospho-D-ribosyl)imidazole-4-carboxamide(2-) in the intracellular. 1-(5'-Phosphoribosyl)-5-amino-4-imidazolecarboxamide:pyrophosphate phosphoribosyltransferase (EC 2.4.2.7), encoded by HMU06500.
- (2S)-2-[5-amino-1-(5-O-phosphonato-beta-D-ribosyl)imidazole-4-carboxamido]succinate <=> 5-amino-1-(5-phospho-D-ribosyl)imidazole-4-carboxamide(2-) + fumarate(2-) in the intracellular. 1-(5'-Phosphoribosyl)-5-amino-4-(N-succinocarboxamide)-imidazole AMP-lyase (EC 4.3.2.2), encoded by HMU12500 or MetaCyc_GJBK_1283_MONOMER.
- H2O + 5'-xanthylate(2-) <=> xanthosine + phosphate in the intracellular. Xanthosine 5'-phosphate phosphohydrolase (EC 3.1.3.5), encoded by HMU09820.
- 9H-xanthine + alpha-D-ribose 1-phosphate(2-) <=> xanthosine + phosphate in the intracellular. Xanthosine:orthophosphate ribosyltransferase (EC 2.4.2.-, 2.4.2.1), encoded by MetaCyc_GJBK_38_MONOMER.
- hypoxanthine + alpha-D-ribose 1-phosphate(2-) <=> inosine + phosphate in the intracellular. inosine:phosphate alpha-D-ribosyltransferase (EC 2.4.2.1, 2.4.2.15, 2.4.2.44), encoded by MetaCyc_GJBK_38_MONOMER.
- H(+) + H2O + guanine <=> NH4(+) + 9H-xanthine in the intracellular. Guanine aminohydrolase (EC 3.5.4.3), no gene assigned.
- H(+) + (2S)-2-[5-amino-1-(5-O-phosphonato-beta-D-ribosyl)imidazole-4-carboxamido]succinate + ADP + phosphate <=> ATP + L-aspartate(1-) + 5-amino-1-(5-phosphonato-D-ribosyl)imidazole-4-carboxylate in the intracellular. 1-(5-Phosphoribosyl)-5-amino-4-carboxyimidazole:L-aspartate ligase (ADP-forming) (EC 6.3.2.6), encoded by HMU09380 or MetaCyc_GJBK_964_MONOMER.
- 5-amino-1-(5-phosphonato-D-ribosyl)imidazole-4-carboxylate <=> 5-carboxylatoamino-1-(5-O-phosphonato-D-ribosyl)imidazole(3-) in the intracellular. 5-carboxyamino-1-(5-phospho-D-ribosyl)imidazole carboxymutase (EC 5.4.99.18), encoded by HMU00800 or MetaCyc_GJBK_78_MONOMER.
- ATP + ADP <=> ATP + ADP in the intracellular. ATP:ADP phosphatransferase (EC 2.4.2.12, 2.7.4.6, 3.6.4.10), encoded by HMU07390.
- AMP + ATP <=> 2 ADP in the intracellular. ATP:AMP phosphotransferase (EC 2.7.4.3), encoded by HMU06220 or MetaCyc_GJBK_648_MONOMER.
- H(+) + ATP + IDP <=> ITP(3-) + ADP in the intracellular. ATP:IDP phosphotransferase (EC 2.7.4.6), encoded by HMU07390.
- 2 H(+) + guanosine 3',5'-bis(diphosphate) + phosphate <=> H(+) + guanosine 3'-diphosphate 5'-triphosphate + H2O in the intracellular. guanosine 3'-diphosphate 5'-triphosphate 5'-phosphohydrolase (EC 3.6.1.11, 3.6.1.40), encoded by HMU02530 or MetaCyc_GJBK_266_MONOMER.
- H(+) + AMP + guanosine 3'-diphosphate 5'-triphosphate <=> ATP + GTP in the intracellular. ATP:GTP 3'-diphosphotransferase (EC 2.7.6.5), encoded by HMU05930 or MetaCyc_GJBK_619_MONOMER.
- dIDP + ATP <=> dITP + ADP in the intracellular. ATP:dIDP phosphotransferase (EC 2.7.4.6), encoded by HMU07390.
- H(+) + AMP + ADP <=> adenosine + ATP in the intracellular. ATP:adenosine 5'-phosphotransferase (EC 2.7.1.20, 2.7.1.74), encoded by HMU09820.
- adenosine + phosphate <=> AMP + H2O in the intracellular. Adenosine 5'-monophosphate phosphohydrolase (EC 3.1.3.1, 3.1.3.2, 3.1.3.31, 3.1.3.5, 3.1.3.6, 3.6.1.11, 3.6.1.5, 3.6.1.9), encoded by HMU09820.
- adenosine + phosphate <=> adenine + alpha-D-ribose 1-phosphate(2-) in the intracellular. Adenosine:phosphate alpha-D-ribosyltransferase (EC 2.4.2.1, 2.4.2.28), encoded by MetaCyc_GJBK_38_MONOMER.
- guanine + alpha-D-ribose 1-phosphate(2-) <=> guanosine + phosphate in the intracellular. guanosine:phosphate alpha-D-ribosyltransferase (EC 2.4.2.1, 2.4.2.15), no gene assigned.
- H2O + ATP <=> H(+) + ADP + phosphate in the intracellular. ATP phosphohydrolase (EC 3.6.3.6), encoded by MetaCyc_GJBK_1084_MONOMER or MetaCyc_GJBK_1380_MONOMER.